One subsystem of Achromobacter xylosoxidans GCA_034424905.1 (cristalzucsd/Achromobacter_xylosoxidans), a genome-scale metabolic model of Achromobacter xylosoxidans: 35 reactions and 32 genes.
The model file names no subsystems; reactions are grouped by the subsystem or pathway that their identifiers have in BiGG, VMH, KEGG or MetaCyc, so a group may be only a fragment of its pathway.

- N2-Acetyl-L-ornithine + H2O → Acetate + Ornithine in the cytoplasm. Acetylornithine deacetylase (EC 3.5.1.16, 3.5.1.14), encoded by G_MDZ5627903__46__1 [MDZ5627903.1] or G_MDZ5627637__46__1 [MDZ5627637.1].
- Carbamoyl phosphate + Ornithine ⇌ L-Citrulline + H+ + Phosphate in the cytoplasm. Ornithine carbamoyltransferase (EC 2.1.3.3), encoded by G_MDZ5629102__46__1 [MDZ5629102.1].
- L-Citrulline + L-Aspartate + ATP → H+ + N(omega)-(L-Arginino)succinate + Diphosphate + AMP in the cytoplasm. Argininosuccinate synthase (EC 6.3.4.5), encoded by G_MDZ5629095__46__1 [MDZ5629095.1].
- N(omega)-(L-Arginino)succinate ⇌ L-Arginine + Fumarate in the cytoplasm. Argininosuccinate lyase (EC 4.3.2.1), encoded by G_MDZ5628819__46__1 [MDZ5628819.1] or G_MDZ5624753__46__1 [MDZ5624753.1].
- H+ + L-Arginine → Agmatine + CO2 in the cytoplasm. Arginine decarboxylase (EC 4.1.1.19), encoded by G_MDZ5626334__46__1 [MDZ5626334.1].
- H2O + Agmatine → Urea + Putrescine in the cytoplasm. Agmatinase (EC 3.5.3.11), encoded by G_MDZ5625938__46__1 [MDZ5625938.1].
- S-Adenosylmethioninamine + Putrescine → H+ + 5-Methylthioadenosine + Spermidine in the cytoplasm. Spermidine synthase (EC 2.5.1.16), encoded by G_MDZ5626463__46__1 [MDZ5626463.1].
- Acetyl-CoA + Spermidine → H+ + N1-Acetylspermidine + Coenzyme A in the cytoplasm. Spermidine acetyltransferase (EC 2.3.1.57), encoded by G_MDZ5627682__46__1 [MDZ5627682.1].
- Acetyl-CoA + Spermidine → H+ + N8-Acetylspermidine + Coenzyme A in the cytoplasm. Spermidine acetyltransferase (N8) (EC 2.6.1.29, 2.3.1.57), encoded by G_MDZ5627682__46__1 [MDZ5627682.1].
- Reduced glutathione + ATP + Spermidine → H+ + ADP + Phosphate + Glutathionylspermidine in the cytoplasm. Glutathionylspermidine synthetase (EC 6.3.1.8, 6.3.1.9), encoded by G_MDZ5629716__46__1 [MDZ5629716.1].
- Glutathionylspermidine + H2O → Reduced glutathione + Spermidine in the cytoplasm. Glutathionylspermidine amidase (EC 3.5.1.-, 3.5.1.78), encoded by G_MDZ5629716__46__1 [MDZ5629716.1].
- 2-Oxoglutarate + Putrescine → 4-Aminobutanal + L-Glutamate in the cytoplasm. Putrescine Transaminase (EC 2.6.1.29, 2.6.1.82), encoded by G_MDZ5629103__46__1 [MDZ5629103.1].
- 4-Aminobutanal + Nicotinamide adenine dinucleotide + H2O → 2 H+ + 4-Aminobutanoate + Nicotinamide adenine dinucleotide - reduced in the cytoplasm. Aminobutyraldehyde dehydrogenase (EC 1.2.1.19, 1.2.1.3, 1.2.1.-), encoded by G_MDZ5628568__46__1 [MDZ5628568.1].
- 2-Oxoglutarate + 4-Aminobutanoate → L-Glutamate + Succinic semialdehyde in the cytoplasm. 4-aminobutyrate transaminase (EC 2.6.1.19), encoded by G_MDZ5627630__46__1 [MDZ5627630.1].
- 2-Oxoglutarate + N2-Acetyl-L-ornithine ⇌ N-Acetyl-L-glutamate 5-semialdehyde + L-Glutamate in the cytoplasm. Acetylornithine transaminase (EC 2.6.1.11), encoded by G_MDZ5628497__46__1 [MDZ5628497.1] or G_MDZ5629103__46__1 [MDZ5629103.1].
- N-Acetyl-L-glutamate 5-semialdehyde + Phosphate + Nicotinamide adenine dinucleotide phosphate ⇌ H+ + Nicotinamide adenine dinucleotide phosphate - reduced + N-Acetyl-L-glutamyl 5-phosphate in the cytoplasm. N-acetyl-g-glutamyl-phosphate reductase (EC 1.2.1.38), encoded by G_MDZ5624491__46__1 [MDZ5624491.1] or G_MDZ5626688__46__1 [MDZ5626688.1] or G_MDZ5626688__46__1 [MDZ5626688.1].
- Acetyl-CoA + L-Glutamate → H+ + N-Acetyl-L-glutamate + Coenzyme A in the cytoplasm. N-acetylglutamate synthase (EC 2.3.1.1), encoded by G_MDZ5627466__46__1 [MDZ5627466.1] or G_MDZ5627466__46__1 [MDZ5627466.1].
- ATP + N-Acetyl-L-glutamate → ADP + N-Acetyl-L-glutamyl 5-phosphate in the cytoplasm. Acetylglutamate kinase (EC 2.7.2.8), encoded by G_MDZ5625135__46__1 [MDZ5625135.1].
- ATP + L-Glutamate → ADP + L-Glutamate 5-phosphate in the cytoplasm. Glutamate 5-kinase (EC 2.7.2.11), encoded by G_MDZ5627590__46__1 [MDZ5627590.1].
- H+ + Nicotinamide adenine dinucleotide phosphate - reduced + L-Glutamate 5-phosphate → Phosphate + Nicotinamide adenine dinucleotide phosphate + L-Glutamate 5-semialdehyde in the cytoplasm. Glutamate-5-semialdehyde dehydrogenase (EC 1.2.1.41), encoded by G_MDZ5626511__46__1 [MDZ5626511.1].
- L-Glutamate 5-semialdehyde → H+ + 1-Pyrroline-5-carboxylate + H2O in the cytoplasm. L-glutamate 5-semialdehyde dehydratase (spontaneous), spontaneous (no gene).
- 2 H+ + 1-Pyrroline-5-carboxylate + Nicotinamide adenine dinucleotide phosphate - reduced → Nicotinamide adenine dinucleotide phosphate + L-Proline in the cytoplasm. Pyrroline-5-carboxylate reductase (EC 1.5.1.2), encoded by G_MDZ5624259__46__1 [MDZ5624259.1] or G_MDZ5624883__46__1 [MDZ5624883.1].
- Ubiquinone-8 + L-Proline → H+ + Ubiquinol-8 + 1-Pyrroline-5-carboxylate in the cytoplasm. Proline dehydrogenase (q8), encoded by G_MDZ5624142__46__1 [MDZ5624142.1].
- Nicotinamide adenine dinucleotide + 1-Pyrroline-5-carboxylate + 2 H2O → H+ + L-Glutamate + Nicotinamide adenine dinucleotide - reduced in the cytoplasm. 1-pyrroline-5-carboxylate dehydrogenase (EC 1.5.1.12, 1.2.1.88), encoded by G_MDZ5624142__46__1 [MDZ5624142.1].
- Nicotinamide adenine dinucleotide + H2O + Succinic semialdehyde → 2 H+ + Succinate + Nicotinamide adenine dinucleotide - reduced in the cytoplasm. Succinate-semialdehyde dehydrogenase (NAD) (EC 1.2.1.16, 1.2.1.24), encoded by G_MDZ5627629__46__1 [MDZ5627629.1].
- Nicotinamide adenine dinucleotide phosphate + H2O + Succinic semialdehyde → 2 H+ + Succinate + Nicotinamide adenine dinucleotide phosphate - reduced in the cytoplasm. Succinate-semialdehyde dehydrogenase (NADP) (EC 1.2.1.79, 1.2.1.16), encoded by G_MDZ5627629__46__1 [MDZ5627629.1].
- H+ + Nicotinamide adenine dinucleotide - reduced + Succinic semialdehyde ⇌ Gamma-hydroxybutyrate + Nicotinamide adenine dinucleotide in the cytoplasm. Gamma-hydroxybutyrate dehydrogenase (NADH) (EC 1.1.1.61), encoded by G_MDZ5627077__46__1 [MDZ5627077.1].
- H+ + Ornithine → Putrescine + CO2 in the cytoplasm. Ornithine Decarboxylase (EC 4.1.1.17), encoded by G_MDZ5626334__46__1 [MDZ5626334.1].
- 2-Oxoglutarate + N2-Succinyl-L-ornithine → N2-Succinyl-L-glutamate 5-semialdehyde + L-Glutamate in the cytoplasm. Succinylornithine transaminase (EC 2.6.1.81), encoded by G_MDZ5628497__46__1 [MDZ5628497.1].
- N2-Succinyl-L-glutamate 5-semialdehyde + Nicotinamide adenine dinucleotide + H2O → 2 H+ + N2-Succinyl-L-glutamate + Nicotinamide adenine dinucleotide - reduced in the cytoplasm. Succinylglutamic semialdehyde dehydrogenase (EC 1.2.1.71), encoded by G_MDZ5625978__46__1 [MDZ5625978.1].
- 2 ATP + L-Glutamine + Bicarbonate + H2O → 2 H+ + 2 ADP + Phosphate + L-Glutamate + Carbamoyl phosphate in the cytoplasm. Carbamoyl-phosphate synthase (glutamine-hydrolysing) (EC 6.3.5.5), encoded by G_MDZ5624527__46__1 [MDZ5624527.1] and G_MDZ5624526__46__1 [MDZ5624526.1].
- H+ + L-Arginine → Agmatine + CO2 in the periplasm. Arginine decarboxylase (EC 4.1.1.19), encoded by G_MDZ5626334__46__1 [MDZ5626334.1].
- L-Prolinylglycine + H2O → Glycine + L-Proline in the cytoplasm. Aminopeptidase (pro-gly), encoded by G_MDZ5625509__46__1 [MDZ5625509.1] or G_MDZ5625309__46__1 [MDZ5625309.1].
- H+ + S-Adenosyl-L-methionine → S-Adenosylmethioninamine + CO2 in the cytoplasm. Adenosylmethionine decarboxylase (EC 4.1.1.50), encoded by G_MDZ5627930__46__1 [MDZ5627930.1].
- 1,5-Diaminopentane + S-Adenosylmethioninamine → H+ + 5-Methylthioadenosine + N-3-aminopropyl-1,5-diaminopentane in the cytoplasm. Aminopropylcadaverine synthase (EC 2.5.1.16), encoded by G_MDZ5626463__46__1 [MDZ5626463.1].

Genes: G_MDZ5626511__46__1, G_MDZ5627630__46__1, G_MDZ5627629__46__1, G_MDZ5626334__46__1, G_MDZ5624491__46__1, G_MDZ5626688__46__1, G_MDZ5626463__46__1, G_MDZ5627903__46__1, G_MDZ5627637__46__1, G_MDZ5627682__46__1, G_MDZ5629102__46__1, G_MDZ5628497__46__1, G_MDZ5625978__46__1, G_MDZ5629103__46__1, G_MDZ5628819__46__1, G_MDZ5624753__46__1, G_MDZ5624527__46__1, G_MDZ5624526__46__1, G_MDZ5625135__46__1, G_MDZ5627466__46__1, G_MDZ5625509__46__1, G_MDZ5625309__46__1, G_MDZ5629095__46__1, G_MDZ5627590__46__1, G_MDZ5627077__46__1, G_MDZ5624259__46__1, G_MDZ5624883__46__1, G_MDZ5624142__46__1, G_MDZ5628568__46__1, G_MDZ5627930__46__1, G_MDZ5625938__46__1, G_MDZ5629716__46__1

Subsystem: Arginine and proline metabolism